A KEGG organism pathway
Organism: Rhodococcus sp. NyZ502 (Prokaryotes > Bacteria > Actinomycetota > Rhodococcus)
Genes are placed on KEGG's reference pathway by orthology. The organism may not use every step.
Only part of this genome's gene assignments is listed here.

Reaction sequence 1 (genes listed for only part of it):
1) L-Threonine => 2-Oxobutanoate. Reaction R00996.
2) 2-Oxobutanoate => (S)-2-Aceto-2-hydroxybutanoate. Pyruvate + 2-Oxobutanoate <=> (S)-2-Aceto-2-hydroxybutanoate + CO2 (R08648, EC 2.2.1.6). Catalysed by acetolactate synthase I/III small subunit: ilvN (ACBG85_11605).
3) (S)-2-Aceto-2-hydroxybutanoate <=> (R)-3-Hydroxy-3-methyl-2-oxopentanoate (R05069, EC 1.1.1.86). Catalysed by ketol-acid reductoisomerase: ilvC (ACBG85_11610).
4) (R)-3-Hydroxy-3-methyl-2-oxopentanoate <=> (R)-2,3-Dihydroxy-3-methylpentanoate. (R)-2,3-Dihydroxy-3-methylpentanoate + NADP+ <=> (R)-3-Hydroxy-3-methyl-2-oxopentanoate + NADPH + H+ (R05068, EC 1.1.1.86). Catalysed by ketol-acid reductoisomerase: ilvC.
5) (R)-2,3-Dihydroxy-3-methylpentanoate => (S)-3-Methyl-2-oxopentanoic acid. (R)-2,3-Dihydroxy-3-methylpentanoate <=> (S)-3-Methyl-2-oxopentanoic acid + H2O (R05070, EC 4.2.1.9). Catalysed by dihydroxy-acid dehydratase: ilvD (ACBG85_11590), ilvD (ACBG85_23995).
6) (S)-3-Methyl-2-oxopentanoic acid => L-Isoleucine. L-Isoleucine + 2-Oxoglutarate <=> (S)-3-Methyl-2-oxopentanoic acid + L-Glutamate (R02199, EC 2.6.1.42). Catalysed by branched-chain amino acid aminotransferase: ACBG85_16920.

Reaction sequence 2 (genes listed for only part of it):
1) 3-Methyl-2-oxobutanoic acid + Acetyl-CoA => alpha-Isopropylmalate. alpha-Isopropylmalate + CoA <=> Acetyl-CoA + 3-Methyl-2-oxobutanoic acid + H2O (R01213, EC 2.3.3.13). Catalysed by 2-isopropylmalate synthase: ACBG85_05290.
2) alpha-Isopropylmalate <=> (2R,3S)-3-Isopropylmalate. alpha-Isopropylmalate <=> 2-Isopropylmaleate + H2O (R03968, EC 4.2.1.33). Catalysed by 3-isopropylmalate/(R)-2-methylmalate dehydratase large subunit: leuC (ACBG85_11665); 3-isopropylmalate/(R)-2-methylmalate dehydratase small subunit: leuD (ACBG85_11670). Then: (2R,3S)-3-Isopropylmalate <=> 2-Isopropylmaleate + H2O (R04001, EC 4.2.1.33). Catalysed by 3-isopropylmalate/(R)-2-methylmalate dehydratase large subunit: leuC; 3-isopropylmalate/(R)-2-methylmalate dehydratase small subunit: leuD.
3) (2R,3S)-3-Isopropylmalate => 4-Methyl-2-oxopentanoate. Reaction R04426 then R01652.

Reaction sequence 3:
1) Pyruvate => (S)-2-Acetolactate. (S)-2-Acetolactate + CO2 <=> 2 Pyruvate (R00226, EC 2.2.1.6). Catalysed by acetolactate synthase I/III small subunit: ilvN.
2) (S)-2-Acetolactate <=> 3-Hydroxy-3-methyl-2-oxobutanoic acid (R05071, EC 1.1.1.86). Catalysed by ketol-acid reductoisomerase: ilvC.
3) 3-Hydroxy-3-methyl-2-oxobutanoic acid <=> (R)-2,3-Dihydroxy-3-methylbutanoate. (R)-2,3-Dihydroxy-3-methylbutanoate + NADP+ <=> 3-Hydroxy-3-methyl-2-oxobutanoic acid + NADPH + H+ (R04440, EC 1.1.1.86). Catalysed by ketol-acid reductoisomerase: ilvC.
- Alternative to steps 2-3: (S)-2-Acetolactate => (R)-2,3-Dihydroxy-3-methylbutanoate. (R)-2,3-Dihydroxy-3-methylbutanoate + NADP+ <=> (S)-2-Acetolactate + NADPH + H+ (R04439, EC 1.1.1.86). Catalysed by ketol-acid reductoisomerase: ilvC.
4) (R)-2,3-Dihydroxy-3-methylbutanoate => 3-Methyl-2-oxobutanoic acid. (R)-2,3-Dihydroxy-3-methylbutanoate <=> 3-Methyl-2-oxobutanoic acid + H2O (R04441, EC 4.2.1.9). Catalysed by dihydroxy-acid dehydratase: ilvD.
5) 3-Methyl-2-oxobutanoic acid => L-Valine. L-Valine + 2-Oxoglutarate <=> 3-Methyl-2-oxobutanoic acid + L-Glutamate (R01214, EC 2.6.1.42). Catalysed by branched-chain amino acid aminotransferase: ACBG85_16920.
6) New starting compound: 2-Oxobutanoate => (S)-2-Aceto-2-hydroxybutanoate. Reaction R08648 (ilvN), as in step 2 of reaction sequence 1.
7) (S)-2-Aceto-2-hydroxybutanoate <=> (R)-3-Hydroxy-3-methyl-2-oxopentanoate. Reaction R05069 (ilvC), as in step 3 of reaction sequence 1.
8) (R)-3-Hydroxy-3-methyl-2-oxopentanoate <=> (R)-2,3-Dihydroxy-3-methylpentanoate. Reaction R05068 (ilvC), as in step 4 of reaction sequence 1.
9) (R)-2,3-Dihydroxy-3-methylpentanoate => (S)-3-Methyl-2-oxopentanoic acid. Reaction R05070 (ilvD), as in step 5 of reaction sequence 1.
10) (S)-3-Methyl-2-oxopentanoic acid => L-Isoleucine. Reaction R02199 (ACBG85_16920), as in step 6 of reaction sequence 1.

Further reactions:
- (R)-2-Methylmalate => 2-Methylmaleate. (R)-2-Methylmalate <=> 2-Methylmaleate + H2O (R03896, EC 4.2.1.35). Catalysed by 3-isopropylmalate/(R)-2-methylmalate dehydratase large subunit: leuC; 3-isopropylmalate/(R)-2-methylmalate dehydratase small subunit: leuD.
- 2-Methylmaleate => D-erythro-3-Methylmalate. 2-Methylmaleate + H2O <=> D-erythro-3-Methylmalate (R03898, EC 4.2.1.35). Catalysed by 3-isopropylmalate/(R)-2-methylmalate dehydratase large subunit: leuC; 3-isopropylmalate/(R)-2-methylmalate dehydratase small subunit: leuD.
- L-Leucine <=> 4-Methyl-2-oxopentanoate. L-Leucine + 2-Oxoglutarate <=> 4-Methyl-2-oxopentanoate + L-Glutamate (R01090, EC 2.6.1.42). Catalysed by branched-chain amino acid aminotransferase: ACBG85_16920.

Name of this pathway: Valine, leucine and isoleucine biosynthesis - Rhodococcus sp. NyZ502
KEGG pathway rhny00290
Class: Metabolism > Amino acid metabolism

Modules complete in this genome:
- Isoleucine biosynthesis, threonine => 2-oxobutanoate => isoleucine (M00570)
- Leucine biosynthesis, 2-oxoisovalerate => 2-oxoisocaproate (M00432)
